Path2Models BMID000000140839: Glycosaminoglycan degradation
Organism: Shewanella piezotolerans (strain WP3 / JCM 13877)
2 reactions and 1 gene.
The model assigns no subsystems; reactions are grouped by the KEGG pathway of their KEGG reaction, so a group may be only a fragment of its pathway. Arrows are two-way because the pipeline did not curate directions.

- H2O + MNXM9280 ⇌ N-acetyl-D-galactosamine + MNXM9325 in the intracellular. R07809_c (EC 3.2.1.52), encoded by swp_3705.
- H2O + MNXM7904 ⇌ N-acetyl-D-galactosamine + MNXM9325 in the intracellular. R07810_c (EC 3.2.1.52), encoded by swp_3705.